Sphingolipid metabolism in an organism or community that the file does not name
Subsystem of HOT1A3_DRAM_genome_annotated_KO_2023_05_03_10_00_30_nogap_model_SEED_model (wosnat/HOT1A3-model), a genome-scale metabolic model of an organism or community that the file does not name. It holds 3 reactions and 2 genes.
The model file names no subsystems; reactions are grouped by the subsystem or pathway that their identifiers have in BiGG, VMH, KEGG or MetaCyc, so a group may be only a fragment of its pathway.

1. beta-D-Galactosyl-1,4-beta-D-glucosylceramide galactohydrolase, EC 3.2.1.23
   H2O + LacCer <-> Galactose + Glucocerebroside  (cytosol_0)
   Genes: ACZ81_RS01185

2. Digalactosylceramide galactohydrolase, EC 3.2.1.22
   H2O + Digalactosylceramide <-> Galactose + Cerebroside  (cytosol_0)
   Genes: ACZ81_RS01000

3. beta-D-Galactosyl-1,4-beta-D-glucosylceramide galactohydrolase, EC 3.2.1.23
   H2O + LacCer <-> beta D-Galactose + Glucocerebroside  (cytosol_0)
   Genes: ACZ81_RS01185

Genes: ACZ81_RS01185, ACZ81_RS01000